Cardiolipin Biosynthesis CL(10:0/12:0/i-12:0/a-13:0) (SMP0176769, PW178461)

Organism: Homo sapiens
Category: Metabolic

Description
Cardiolipin (CL) is an important component of the inner mitochondrial membrane where it constitutes about 20% of the total lipid composition. It is essential for the optimal function of numerous enzymes that are involved in mitochondrial energy metabolism (Wikipedia). Cardiolipin biosynthesis occurs mainly in the mitochondria, but there also exists an alternative synthesis route for CDP-diacylglycerol that takes place in the endoplasmic reticulum. This second route may supplement this pathway. All membrane-localized enzymes are coloured dark green in the image. First, dihydroxyacetone phosphate (or glycerone phosphate) from glycolysis is used by the cytosolic enzyme glycerol-3-phosphate dehydrogenase [NAD(+)] to synthesize sn-glycerol 3-phosphate. Second, the mitochondrial outer membrane enzyme glycerol-3-phosphate acyltransferase esterifies an acyl-group to the sn-1 position of sn-glycerol 3-phosphate to form 1-acyl-sn-glycerol 3-phosphate (lysophosphatidic acid or LPA). Third, the enzyme 1-acyl-sn-glycerol-3-phosphate acyltransferase converts LPA into phosphatidic acid (PA or 1,2-diacyl-sn-glycerol 3-phosphate) by esterifying an acyl-group to the sn-2 position of the glycerol backbone. PA is then transferred to the inner mitochondrial membrane to continue cardiolipin synthesis. Fourth, magnesium-dependent phosphatidate cytidylyltransferase catalyzes the conversion of PA into CDP-diacylglycerol. Fifth, CDP-diacylglycerol--glycerol-3-phosphate 3-phosphatidyltransferase synthesizes phosphatidylglycerophosphate (PGP). Sixth, phosphatidylglycerophosphatase and protein-tyrosine phosphatase dephosphorylates PGP to form phosphatidylglycerol (PG). Last, cardiolipin synthase catalyzes the synthesis of cardiolipin by transferring a phosphatidyl group from a second CDP-diacylglycerol to PG. It requires a divalent metal cation cofactor.

Proteins
Glycerol-3-phosphate dehydrogenase [NAD(+)], cytoplasmic (GPD1, P21695); 1-Acyl-sn-glycerol-3-phosphate acyltransferase epsilon (AGPAT5, Q9NUQ2); Phosphatidate cytidylyltransferase 2 (CDS2, O95674); CDP-diacylglycerol--glycerol-3-phosphate 3-phosphatidyltransferase, mitochondrial (PGS1, Q32NB8); Phosphatidylglycerophosphatase and protein-tyrosine phosphatase 1 (PTPMT1, Q8WUK0); Cardiolipin synthase (CRLS1, Q9UJA2); Glycerol-3-phosphate acyltransferase

Genes in the diagram
GPAM

Metabolites
CDP-DG(10:0/12:0); CDP-DG(i-12:0/a-13:0); Coenzyme A; Cytidine monophosphate; Cytidine triphosphate; Decanoyl-CoA; Dihydroxyacetone phosphate; Glycerol 3-phosphate; Hydrogen Ion; Lauroyl-CoA; LysoPA(10:0/0:0); NAD; NADH; PA(10:0/12:0); PG(16:0/16:0); PGP(10:0/12:0); Phosphate; Pyrophosphate; Water

Reactions among these elements
1. Dihydroxyacetone phosphate + NADH => Glycerol 3-phosphate + NAD; catalyst: Glycerol-3-phosphate dehydrogenase [NAD(+)], cytoplasmic (GPD1)
2. Decanoyl-CoA + Glycerol 3-phosphate => Coenzyme A + LysoPA(10:0/0:0); catalyst: Glycerol-3-phosphate acyltransferase (GPAM), glycerol-3-phosphate acyltransferase
3. LysoPA(10:0/0:0) + Lauroyl-CoA => Coenzyme A + PA(10:0/12:0); catalyst: 1-Acyl-sn-glycerol-3-phosphate acyltransferase epsilon

References
PMID 16678169, PMID 21173190, PMID 22409430, PMID 16460752, PMID 24549054, PMID 7772607, PMID 14702039, PMID 17974005